Glycine, Serine, and Threonine Metabolism in Homo sapiens
Subsystem of iCEM (opencobra/cobratoolbox), a genome-scale metabolic model of Homo sapiens. It holds 23 reactions and 19 genes.

reaction | equation | compartment | EC | gene rule | PMID
AACTOOR: Aminoacetone:oxygen oxidoreductase(deaminating)(flavin-containing) | H2O + O2 + Aminoacetone → Hydrogen peroxide + Ammonium + Methylglyoxal | cytosol | 1.4.3.21, 1.4.3.4, 1.4.3.6 | AOC3 | -
ALR: Aldose reductase | H2O + Nicotinamide adenine dinucleotide phosphate + Methylglyoxal → 2 proton + pyruvate + Nicotinamide adenine dinucleotide phosphate - reduced | cytosol | 1.2.1.19, 1.2.1.23, 1.2.1.49 | AKR1B1 | -
BHMT: Betaine-homocysteine S-methyltransferase | L-homocysteine + Glycine betaine → N,N-dimethylglycine + L-methionine | cytosol | 2.1.1.5 | (BHMT2) or (BHMT) | -
CHOLD2m: Choline dehydrogenase (FAD acceptor), mitochondrial | Flavin adenine dinucleotide oxidized + Choline → Flavin adenine dinucleotide reduced + Betaine aldehyde | mitochondrion | 1.1.99.1 | CHDH | -
BETALDHxm: Betaine-aldehyde dehydrogenase, mitochondrial | H2O + Nicotinamide adenine dinucleotide + Betaine aldehyde → 2 proton + Nicotinamide adenine dinucleotide - reduced + Glycine betaine | mitochondrion | 1.2.1.8 | - | -
DMGDHm: Dimethylglycine dehydrogenase, mitochondrial | H2O + Flavin adenine dinucleotide oxidized + N,N-dimethylglycine → Flavin adenine dinucleotide reduced + Formaldehyde + Sarcosine | mitochondrion | - | DMGDH | -
GLYATm: Glycine C-acetyltransferase | Acetyl-CoA + Glycine ⇌ Coenzyme A + L-2-Amino-3-oxobutanoate | mitochondrion | 2.3.1.29, 2.3.1.37 | GCAT | -
AOBUTDsm: L-2-amino-3-oxobutanoate decarboxylation, mitochondrial  (spontaneous) | proton + L-2-Amino-3-oxobutanoate → CO2 + Aminoacetone | mitochondrion | 1.1.1.381 | - | -
GLYOp: Glycine oxidase, perixosomal | O2 + H2O + Glycine → Hydrogen peroxide + Glyoxylate + Ammonium | peroxisome | 1.4.3.19, 1.4.3.3 | - | -
PGCD: Phosphoglycerate dehydrogenase | Nicotinamide adenine dinucleotide + 3-Phospho-D-glycerate → proton + Nicotinamide adenine dinucleotide - reduced + 3-Phosphohydroxypyruvate | cytosol | 1.1.1.95 | PHGDH | -
PSERT: Phosphoserine transaminase | L-glutamate(1-) + 3-Phosphohydroxypyruvate → 2-Oxoglutarate + O-Phospho-L-serine | cytosol | 2.6.1.52 | (PSAT1) or (PSAT1) | -
PSP_L: Phosphoserine phosphatase (L-serine) | H2O + O-Phospho-L-serine → hydrogenphosphate + L-serine | cytosol | 3.1.3.3 | (PSPHP1) or (PSPH) | -
GHMT2r: Glycine hydroxymethyltransferase, reversible | 5,6,7,8-Tetrahydrofolate + L-serine ⇌ H2O + Glycine + 5,10-Methylenetetrahydrofolate | cytosol | 2.1.2.1 | (SHMT1) or (SHMT1) | -
GNMT: Glycine N-methyltransferase | S-Adenosyl-L-methionine + Glycine → proton + S-Adenosyl-L-homocysteine + Sarcosine | cytosol | 2.1.1.156, 2.1.1.162, 2.1.1.20 | GNMT | -
SERHL: L-Serine hydro-lyase | L-serine → H2O + 2-aminoacrylic acid | cytosol | 4.3.1.17 | SDS | -
2AMACHYD: 2-Aminoacrylate hydrolysis | H2O + 2-aminoacrylic acid → Ammonium + pyruvate | cytosol | 4.3.1.17 | - | -
SPTix: Serine-pyruvate aminotransferase (irreversible), peroxisomal | pyruvate + L-serine → L-alanine + Hydroxypyruvate | peroxisome | 2.6.1.51 | AGXT | -
GCC2am: Glycine cleavage complex  lipoamide   mitochondrial | proton + Glycine + Lipoamide ⇌ CO2 + S-aminomethyldihydrolipoamide | mitochondrion | 1.4.4.2 | (AMT) and (DLD) and (GLDC) and (GCSH) | -
GCC2bim: Glycine cleavage system  lipoamide  irreversible  mitochondrial | 5,6,7,8-Tetrahydrofolate + S-aminomethyldihydrolipoamide → Ammonium + Dihydrolipoamide + 5,10-Methylenetetrahydrofolate | mitochondrion | 2.1.2.10 | (AMT) and (DLD) and (GLDC) and (GCSH) | -
GCC2cm: Glycine cleavage complex  lipoamide   mitochondrial | Nicotinamide adenine dinucleotide + Dihydrolipoamide ⇌ proton + Nicotinamide adenine dinucleotide - reduced + Lipoamide | mitochondrion | 1.8.1, 1.8.1.4 | (AMT) and (DLD) and (GLDC) and (GCSH) | -
GCCam: Glycine cleavage complex  lipoylprotein   mitochondrial | proton + Glycine + Lipoylprotein ⇌ CO2 + S-Aminomethyldihydrolipoylprotein | mitochondrion | 1.4.4.2 | (AMT) and (DLD) and (GLDC) and (GCSH) | -
GCCbim: Glycine cleavage complex  lipoylprotein  irreversible  mitochondrial | 5,6,7,8-Tetrahydrofolate + S-Aminomethyldihydrolipoylprotein → Ammonium + 5,10-Methylenetetrahydrofolate + Dihydrolipolprotein | mitochondrion | 2.1.2.10 | (AMT) and (DLD) and (GLDC) and (GCSH) | -
GCCcm: Glycine cleavage complex  lipoylprotein   mitochondrial | Nicotinamide adenine dinucleotide + Dihydrolipolprotein ⇌ proton + Nicotinamide adenine dinucleotide - reduced + Lipoylprotein | mitochondrion | 1.8.1.4 | (AMT) and (DLD) and (GLDC) and (GCSH) | -